One subsystem of model_spneumoniaeR6 (BioSystemsUM/biomeneco), a genome-scale metabolic model of an organism or community that the file does not name: 15 reactions and 13 genes.

1. ATP+L-Aspartate=>ADP+4-Phospho-L-aspartate, EC 2.7.2.4
   L-Aspartate + ATP -> 4-Phospho-L-aspartate + ADP  (inlasmic)
   Genes: lysC [spr0374]
   KEGG R00480

2. 4-Phospho-L-aspartate+NADPH+H+=>L-Aspartate4-semialdehyde+Orthophosphate+NADP+, EC 1.2.1.11
   H+ + 4-Phospho-L-aspartate + NADPH -> NADP+ + L-Aspartate 4-semialdehyde + Orthophosphate  (inlasmic)
   Genes: asd [spr0918]
   KEGG R02291

3. L-Aspartate4-semialdehyde+NADPH+H+=>L-Homoserine+NADP+, EC 1.1.1.3
   H+ + L-Aspartate 4-semialdehyde + NADPH -> L-Homoserine + NADP+  (inlasmic)
   Genes: hom [spr1219]
   KEGG R01775

4. Succinyl-CoA+L-Homoserine=>CoA+O-Succinyl-L-homoserine, EC 2.3.1.46
   L-Homoserine + Succinyl-CoA -> CoA + O-Succinyl-L-homoserine  (inlasmic)
   Genes: metA [spr1434]
   KEGG R01777

5. O-Succinyl-L-homoserine+L-Cysteine=>L-Cystathionine+Succinate, EC 2.5.1.48
   O-Succinyl-L-homoserine + L-Cysteine -> L-Cystathionine + Succinate  (inlasmic)
   Genes: metB [spr1377]
   KEGG R03260

6. L-Cystathionine+H2O=>L-Homocysteine+NH3+Pyruvate, EC 4.4.1.8
   L-Cystathionine + H2O -> L-Homocysteine + NH3 + Pyruvate  (inlasmic)
   Genes: patB [spr1376]
   KEGG R01286

7. 5-Methyltetrahydrofolate+L-Homocysteine=>Tetrahydrofolate+L-Methionine, EC 2.1.1.13
   L-Homocysteine + 5-Methyltetrahydrofolate -> Tetrahydrofolate + L-Methionine  (inlasmic)
   KEGG R00946

8. ATP+L-Methionine+H2O=>Orthophosphate+Diphosphate+S-Adenosyl-L-methionine, EC 2.5.1.6
   H2O + ATP + L-Methionine -> S-Adenosyl-L-methionine + Orthophosphate + Diphosphate  (inlasmic)
   Genes: metK [spr0671]
   KEGG R00177

9. S-Adenosyl-L-methionine+H+=>S-Adenosylmethioninamine+CO2, EC 4.1.1.50
   H+ + S-Adenosyl-L-methionine -> S-Adenosylmethioninamine + CO2  (inlasmic)
   KEGG R00178

10. S-Adenosylmethioninamine+Putrescine=>5'-Methylthioadenosine+Spermidine+H+, EC 2.5.1.16
   S-Adenosylmethioninamine + Putrescine -> H+ + 5'-Methylthioadenosine + Spermidine  (inlasmic)
   Genes: speE [spr0819]
   KEGG R01920

11. 5'-Methylthioadenosine+H2O=>Adenine+5-Methylthio-D-ribose, EC 3.2.2.16, 3.2.2.9
   H2O + 5'-Methylthioadenosine -> 5-Methylthio-D-ribose + Adenine  (inlasmic)
   Genes: pfs [spr0894] or pfs [spr0894]
   KEGG R01401

12. S-Adenosylmethioninamine+Spermidine<=>5'-Methylthioadenosine+Spermine+H+, EC 2.5.1.16, 2.5.1.22
   S-Adenosylmethioninamine + Spermidine <-> H+ + 5'-Methylthioadenosine + Spermine  (inlasmic)
   Genes: speE [spr0819] or spr0407
   KEGG R02869

13. O-Succinyl-L-homoserine+H2O=>2-Oxobutanoate+Succinate+NH3, EC 2.5.1.48
   H2O + O-Succinyl-L-homoserine -> NH3 + Succinate + 2-Oxobutanoate  (inlasmic)
   Genes: spr1374 or metB [spr1377]
   KEGG R00999

14. L-Aspartate4-semialdehyde+NADH+H+=>L-Homoserine+NAD+, EC 1.1.1.3
   NADH + H+ + L-Aspartate 4-semialdehyde -> L-Homoserine + NAD+  (inlasmic)
   Genes: hom [spr1219]
   KEGG R01773

15. L-Serine=>Dehydroalanine+H2O, EC 4.3.1.17
   L-Serine -> H2O + Dehydroalanine  (inlasmic)
   Genes: sdaA [spr0094] or sdaB [spr0095]
   KEGG R00590

Genes: lysC, asd, sdaA, sdaB, metA, hom, metK, patB, speE, pfs, metB, spr1374, spr0407

Subsystem: Cysteine and methionine metabolism